RNA degradation - Mucilaginibacter sp. PAMC 26640
KEGG pathway mup03018
Organism: Mucilaginibacter sp. PAMC 26640 (Prokaryotes > Bacteria > Bacteroidota > Mucilaginibacter)
Projected from a reference pathway through KEGG orthologs, so not all of it need apply to this organism.
Class: Genetic Information Processing > Folding, sorting and degradation

The correct processing, quality control and turnover of cellular RNA molecules are critical to many aspects in the expression of genetic information. In eukaryotes, two major pathways of mRNA decay exist and both pathways are initiated by poly(A) shortening of the mRNA. In the 5' to 3' pathway, this is followed by decapping which then permits the 5' to 3' exonucleolytic degradation of transcripts. In the 3' to 5' pathway, the exosome, a large multisubunit complex, plays a key role. The exosome exists in archaeal cells, too. In bacteria, endoribonuclease E, a key enzyme involved in RNA decay and processing, organizes a protein complex called degradosome. RNase E or R interacts with the phosphate-dependent exoribonuclease polynucleotide phosphorylase, DEAD-box helicases, and additional factors in the RNA-degrading complex.

Genes:
* eno (A0256_24130): phosphopyruvate hydratase [K01689; EC 4.2.1.11]
* A0256_13770: polyribonucleotide nucleotidyltransferase [K00962; EC 2.7.7.8]
* A0256_05165: RNA helicase [K11927; EC 5.6.2.7]
* A0256_18070: DEAD/DEAH box helicase [K11927; EC 5.6.2.7]
* A0256_24120: DEAD/DEAH box helicase [K11927; EC 5.6.2.7]
* A0256_17720: ribonuclease R [K12573; EC 3.1.13.1]
* A0256_08470: DEAD/DEAH box helicase [K05592; EC 5.6.2.7]
* A0256_06270: ATP-dependent DNA helicase RecQ [K03654; EC 5.6.2.4]
* A0256_12165: recombinase RecQ [K03654; EC 5.6.2.4]
* A0256_15190: ATP-dependent DNA helicase RecQ [K03654; EC 5.6.2.4]
* A0256_11995: transcription termination factor Rho [K03628]
* A0256_11530: ribonuclease Y [K18682; EC 3.1.-.-]
* A0256_06520: 6-phosphofructokinase [K00850; EC 2.7.1.11]
* A0256_20940: 6-phosphofructokinase [K00850; EC 2.7.1.11]
* A0256_02065: molecular chaperone DnaK [K04043]
* groEL (A0256_03790): molecular chaperone GroEL [K04077; EC 5.6.1.7]
* A0256_14890: polyphosphate kinase 1 [K00937; EC 2.7.4.1]
* A0256_16950: polyphosphate kinase 1 [K00937; EC 2.7.4.1]
